tetrahydrofolatebiosynthesisI in an organism or community that the file does not name
Subsystem of PlantCoreMetabolism v2.0.0 (sshameer/Sorghum), a genome-scale metabolic model of an organism or community that the file does not name. It holds 3 reactions.

reaction | equation | compartment | EC | gene rule | PMID
DIHYDROFOLATEREDUCT_RXN_m: DIHYDROFOLATEREDUCT-RXN:Dihydrofolate reductase | H+ + Dihydrofolate + NADPH -> Tetrahydrofolate + NADP | mitochondrion | 1.5.1.3 | - | -
GART_RXN_p: GART-RXN:Phosphoribosylglycinamide formyltransferase | 10-FORMYL-THF + 0.42 5-PHOSPHO-RIBOSYL-GLYCINEAMIDE + 0.58 5-PHOSPHO-RIBOSYL-GLYCINEAMIDE -> Tetrahydrofolate + 5-P-RIBOSYL-N-FORMYLGLYCINEAMIDE + 0.58 H+ | plastid | 2.1.2.2 | - | -
METHENYLTHFCYCLOHYDRO_RXN_c: METHENYLTHFCYCLOHYDRO-RXN:Methenyltetrahydrofolate cyclohydrolase | 5-10-METHENYL-THF + H2O -> 10-FORMYL-THF + H+ | cytoplasm | 3.5.4.9 | - | -